Generic genome-scale metabolic model of Homo sapiens (saracardoso/Metabolic_Models): Transport reactions (part 13 of 20)
Organism: Homo sapiens
4035 reactions and 586 genes.

2316. HMR_5450
   glucose [extracellular] + Na+ [extracellular] -> glucose [cytosol] + Na+ [cytosol]
   Genes: SLC5A9 or SLC5A2 or SLC5A12 or SLC5A10 or SLC5A11
   Evidence: PMID 12748858
   MetaNetX MNXR100240

2317. HMR_7675
   glucose [cytosol] <-> glucose [Golgi apparatus]
   Genes: SLC2A1
   MetaNetX MNXR100188

2318. HMR_5027
   glucose [cytosol] <-> glucose [endoplasmic reticulum]
   Genes: SLC2A1
   Evidence: PMID 11780753, 11780754, 11882499, 16314530, 16669350, 9770484
   MetaNetX MNXR100188

2319. Glucose Transport via Membrane Vesicle, EC 3.2.1.31
   glucose [endoplasmic reticulum] -> glucose [extracellular]
   Evidence: PMID 11882499
   MetaNetX MNXR100188

2320. HMR_8884
   glucose [extracellular] + 2 Na+ [extracellular] -> glucose [cytosol] + 2 Na+ [cytosol]
   Genes: SLC5A1
   MetaNetX MNXR100241

2321. Transport of D-Glucose  via Proton Symport, EC 3.2.1.50
   glucose [extracellular] + 2 H+ [extracellular] <-> glucose [cytosol] + 2 H+ [cytosol]
   Genes: SLC5A1
   Evidence: PMID 11024018, 11034615, 12748858, 2490366, 8063771
   MetaNetX MNXR100239

2322. Transport of D-Glucose from Extracellular Space to Cytosol of Mucosal Cells in Small Intestine
   ATP [cytosol] + glucose [extracellular] + H2O [cytosol] + 2 Na+ [extracellular] -> ADP [cytosol] + glucose [cytosol] + H+ [cytosol] + 2 Na+ [cytosol] + Pi [cytosol]
   Genes: SLC5A1
   Evidence: PMID 20522896, 14642859
   MetaNetX MNXR100225

2323. HMR_8908
   H+ [cytosol] + L-iduronic acid [cytosol] <-> H+ [lysosome] + L-iduronic acid [lysosome]
   Genes: SLC17A5
   MetaNetX MNXR100806

2324. HMR_9672
   fatty acid pool [lysosome] -> fatty acid pool [cytosol]

2325. HMR_8720
   fatty acid pool [cytosol] -> fatty acid pool [extracellular]
   MetaNetX MNXR103996

2326. fatty acid pool transport (Cytosol to Peroxisome)
   fatty acid pool [cytosol] <-> fatty acid pool [peroxisome]

2327. HMR_0612
   CDP-diacylglycerol-LD-PI pool [lysosome] -> CDP-diacylglycerol-LD-PI pool [endoplasmic reticulum]

2328. HMR_5250
   PI pool [lysosome] -> PI pool [endoplasmic reticulum]

2329. HMR 0467
   PI pool [cytosol] <-> PI pool [endoplasmic reticulum]

2330. HMR_5251
   PC-LD pool [lysosome] -> PC-LD pool [endoplasmic reticulum]

2331. HMR_0461
   PC-LD pool [cytosol] <-> PC-LD pool [endoplasmic reticulum]
   Genes: PCTP
   MetaNetX MNXR102409

2332. HMR_5252
   PE-LD pool [lysosome] -> PE-LD pool [endoplasmic reticulum]

2333. HMR_0464
   PE-LD pool [cytosol] <-> PE-LD pool [endoplasmic reticulum]
   MetaNetX MNXR102505

2334. Transport of Lysophosphatidylethanolamine
   2 PE-LD pool [cytosol] <-> 2 PE-LD pool [endoplasmic reticulum]
   Genes: FABP1
   Evidence: PMID 9555061, 9054409, 9082452

2335. HMR_5253
   PS-LD pool [lysosome] -> PS-LD pool [endoplasmic reticulum]

2336. HMR_0466
   PS-LD pool [cytosol] <-> PS-LD pool [endoplasmic reticulum]
   MetaNetX MNXR103316

2337. HMR_5255
   2-lysolecithin pool [lysosome] -> 2-lysolecithin pool [endoplasmic reticulum]

2338. HMR_0462
   2-lysolecithin pool [cytosol] <-> 2-lysolecithin pool [endoplasmic reticulum]

2339. HMR_9738
   (10Z)-heptadecenoic acid [lysosome] -> (10Z)-heptadecenoic acid [cytosol]

2340. HMR_9739
   (11Z,14Z)-eicosadienoic acid [lysosome] -> (11Z,14Z)-eicosadienoic acid [cytosol]

2341. HMR_9740
   (11Z,14Z,17Z)-eicosatrienoic acid [lysosome] -> (11Z,14Z,17Z)-eicosatrienoic acid [cytosol]

2342. HMR_9741
   (13Z)-eicosenoic acid [lysosome] -> (13Z)-eicosenoic acid [cytosol]

2343. HMR_9742
   (13Z)-octadecenoic acid [lysosome] -> (13Z)-octadecenoic acid [cytosol]

2344. HMR_9743
   (13Z,16Z)-docosadienoic acid [lysosome] -> (13Z,16Z)-docosadienoic acid [cytosol]

2345. HMR_9744
   (4Z,7Z,10Z,13Z,16Z)-DPA [lysosome] -> (4Z,7Z,10Z,13Z,16Z)-DPA [cytosol]

2346. HMR_9745
   (6Z,9Z)-octadecadienoic acid [lysosome] -> (6Z,9Z)-octadecadienoic acid [cytosol]

2347. HMR_9746
   (6Z,9Z,12Z,15Z,18Z)-TPA [lysosome] -> (6Z,9Z,12Z,15Z,18Z)-TPA [cytosol]

2348. HMR_9747
   (6Z,9Z,12Z,15Z,18Z,21Z)-THA [lysosome] -> (6Z,9Z,12Z,15Z,18Z,21Z)-THA [cytosol]

2349. HMR_9748
   (7Z)-octadecenoic acid [lysosome] -> (7Z)-octadecenoic acid [cytosol]

2350. HMR_9749
   (7Z)-tetradecenoic acid [lysosome] -> (7Z)-tetradecenoic acid [cytosol]

2351. HMR_9750
   (9E)-tetradecenoic acid [lysosome] -> (9E)-tetradecenoic acid [cytosol]

2352. HMR_9751
   (9Z,12Z,15Z,18Z)-TTA [lysosome] -> (9Z,12Z,15Z,18Z)-TTA [cytosol]

2353. HMR_9752
   (9Z,12Z,15Z,18Z,21Z)-TPA [lysosome] -> (9Z,12Z,15Z,18Z,21Z)-TPA [cytosol]

2354. HMR_9753
   10,13,16,19-docosatetraenoic acid [lysosome] -> 10,13,16,19-docosatetraenoic acid [cytosol]

2355. HMR_9754
   10,13,16-docosatriynoic acid [lysosome] -> 10,13,16-docosatriynoic acid [cytosol]

2356. HMR_9755
   12,15,18,21-tetracosatetraenoic acid [lysosome] -> 12,15,18,21-tetracosatetraenoic acid [cytosol]

2357. HMR_9756
   13,16,19-docosatrienoic acid [lysosome] -> 13,16,19-docosatrienoic acid [cytosol]

2358. HMR_9757
   7-palmitoleic acid [lysosome] -> 7-palmitoleic acid [cytosol]

2359. HMR_9758
   8,11-eicosadienoic acid [lysosome] -> 8,11-eicosadienoic acid [cytosol]

2360. HMR_9759
   9-eicosenoic acid [lysosome] -> 9-eicosenoic acid [cytosol]

2361. HMR_9760
   9-heptadecylenic acid [lysosome] -> 9-heptadecylenic acid [cytosol]

2362. HMR_9761
   adrenic acid [lysosome] -> adrenic acid [cytosol]

2363. HMR_9762
   arachidonate [lysosome] -> arachidonate [cytosol]

2364. HMR_9763
   behenic acid [lysosome] -> behenic acid [cytosol]

2365. HMR_9764
   cerotic acid [lysosome] -> cerotic acid [cytosol]

2366. HMR_9765
   cis-cetoleic acid [lysosome] -> cis-cetoleic acid [cytosol]

2367. HMR_9766
   cis-erucic acid [lysosome] -> cis-erucic acid [cytosol]

2368. HMR_9767
   cis-gondoic acid [lysosome] -> cis-gondoic acid [cytosol]

2369. HMR_9768
   cis-vaccenic acid [lysosome] -> cis-vaccenic acid [cytosol]

2370. HMR_9769
   DHA [lysosome] -> DHA [cytosol]

2371. HMR_9770
   dihomo-gamma-linolenate [lysosome] -> dihomo-gamma-linolenate [cytosol]

2372. HMR_9771
   DPA [lysosome] -> DPA [cytosol]

2373. HMR_9772
   eicosanoate [lysosome] -> eicosanoate [cytosol]

2374. HMR_9773
   elaidate [lysosome] -> elaidate [cytosol]

2375. HMR_9774
   EPA [lysosome] -> EPA [cytosol]

2376. HMR_9775
   gamma-linolenate [lysosome] -> gamma-linolenate [cytosol]

2377. HMR_9776
   henicosanoic acid [lysosome] -> henicosanoic acid [cytosol]

2378. HMR_9777
   lauric acid [lysosome] -> lauric acid [cytosol]

2379. HMR_9778
   lignocerate [lysosome] -> lignocerate [cytosol]

2380. HMR_9779
   linoleate [lysosome] -> linoleate [cytosol]

2381. HMR_9780
   linolenate [lysosome] -> linolenate [cytosol]

2382. HMR_9781
   margaric acid [lysosome] -> margaric acid [cytosol]

2383. HMR_9782
   mead acid [lysosome] -> mead acid [cytosol]

2384. HMR_9783
   myristic acid [lysosome] -> myristic acid [cytosol]

2385. HMR_9784
   nervonic acid [lysosome] -> nervonic acid [cytosol]

2386. HMR_0339
   ATP [cytosol] + H2O [cytosol] + nervonic acid [cytosol] -> ADP [cytosol] + H+ [cytosol] + nervonic acid [extracellular] + Pi [cytosol]
   Genes: ABCA1

2387. HMR_0336
   nervonic acid [extracellular] -> nervonic acid [cytosol]
   Genes: SLC27A6 or FABP3 or SLC27A1 or CD36 or SLC27A3 or FABP2 or FABP1 or FABP7 or FABP5 or SLC27A4 or FABP6 or FABP4 or FABP12 or FABP9

2388. HMR_8947, EC 6.2.1.-
   Na+ [extracellular] + nervonic acid [extracellular] -> Na+ [cytosol] + nervonic acid [cytosol]
   Genes: SLC27A6 or SLC27A1 or SLC27A3 or SLC27A4
   MetaNetX MNXR99460

2389. Transport of 15-Tetracosenoate, Diffusion
   ATP [cytosol] + H2O [cytosol] + nervonic acid [extracellular] -> ADP [cytosol] + H+ [cytosol] + nervonic acid [cytosol] + Pi [cytosol]
   Genes: SLC27A5 or SLC27A6 or SLC27A1 or SLC27A2 or SLC27A3 or SLC27A4
   Evidence: PMID 16868315, 17901542, 17495600

2390. HMR_9785
   nonadecylic acid [lysosome] -> nonadecylic acid [cytosol]

2391. HMR 0281
   ATP [cytosol] + H2O [cytosol] + nonadecylic acid [cytosol] -> ADP [cytosol] + H+ [cytosol] + nonadecylic acid [extracellular] + Pi [cytosol]
   Genes: ABCA1

2392. HMR 0278
   nonadecylic acid [extracellular] -> nonadecylic acid [cytosol]
   Genes: SLC27A6 or FABP3 or SLC27A1 or CD36 or SLC27A3 or FABP2 or FABP1 or FABP7 or FABP5 or SLC27A4 or FABP6 or FABP4 or FABP12 or FABP9

2393. HMR_9786
   oleate [lysosome] -> oleate [cytosol]

2394. HMR_0265
   ATP [cytosol] + H2O [cytosol] + oleate [cytosol] -> ADP [cytosol] + H+ [cytosol] + oleate [extracellular] + Pi [cytosol]
   Genes: ABCA1
   Evidence: PMID 16858612
   MetaNetX MNXR105488

2395. HMR_0262
   oleate [extracellular] -> oleate [cytosol]
   Genes: SLC27A6 or FABP3 or SLC27A1 or CD36 or SLC27A3 or FABP2 or FABP1 or FABP7 or FABP5 or SLC27A4 or FABP6 or FABP4 or FABP12 or FABP9
   Evidence: PMID 12883891, 12856180, 11023036, 1554704, 18021224, 4553030, 793184, 8725559, 8781017, 12739169
   MetaNetX MNXR99110

2396. HMR_8940, EC 6.2.1.-
   Na+ [extracellular] + oleate [extracellular] -> Na+ [cytosol] + oleate [cytosol]
   Genes: SLC27A6 or SLC27A1 or SLC27A3 or SLC27A4
   MetaNetX MNXR99453

2397. Uptake of Octadecenoate
   ATP [cytosol] + CoA [cytosol] + oleate [extracellular] -> AMP [cytosol] + oleoyl-CoA [cytosol] + PPi [cytosol]
   Genes: SLC27A4
   MetaNetX MNXR102175

2398. Fatty Acid Intracellular Transport
   oleoyl-CoA [cytosol] <-> oleoyl-CoA [peroxisome]
   MetaNetX MNXR102156

2399. Postulated Transport Reaction, EC 2.3.1.86
   oleoyl-CoA [cytosol] <-> oleoyl-CoA [mitochondria]
   MetaNetX MNXR102156

2400. HMR_9787
   omega-3-arachidonic acid [lysosome] -> omega-3-arachidonic acid [cytosol]

2401. HMR 0359
   ATP [cytosol] + H2O [cytosol] + omega-3-arachidonic acid [cytosol] -> ADP [cytosol] + H+ [cytosol] + omega-3-arachidonic acid [extracellular] + Pi [cytosol]
   Genes: ABCA1

2402. HMR_0356
   omega-3-arachidonic acid [extracellular] -> omega-3-arachidonic acid [cytosol]
   Genes: SLC27A6 or FABP3 or SLC27A1 or CD36 or SLC27A3 or FABP2 or FABP1 or FABP7 or FABP5 or SLC27A4 or FABP6 or FABP4 or FABP12 or FABP9

2403. HMR_9788
   palmitate [lysosome] -> palmitate [cytosol]

2404. HMR_9789
   palmitolate [lysosome] -> palmitolate [cytosol]

2405. HMR_9790
   pentadecylic acid [lysosome] -> pentadecylic acid [cytosol]

2406. HMR 0215
   ATP [cytosol] + H2O [cytosol] + pentadecylic acid [cytosol] -> ADP [cytosol] + H+ [cytosol] + pentadecylic acid [extracellular] + Pi [cytosol]
   Genes: ABCA1

2407. HMR_0212
   pentadecylic acid [extracellular] -> pentadecylic acid [cytosol]
   Genes: SLC27A6 or FABP3 or SLC27A1 or CD36 or SLC27A3 or FABP2 or FABP1 or FABP7 or FABP5 or SLC27A4 or FABP6 or FABP4 or FABP12 or FABP9

2408. HMR_9791
   physeteric acid [lysosome] -> physeteric acid [cytosol]

2409. HMR 0211
   ATP [cytosol] + H2O [cytosol] + physeteric acid [cytosol] -> ADP [cytosol] + H+ [cytosol] + physeteric acid [extracellular] + Pi [cytosol]
   Genes: ABCA1

2410. HMR 0208
   physeteric acid [extracellular] -> physeteric acid [cytosol]
   Genes: SLC27A6 or FABP3 or SLC27A1 or CD36 or SLC27A3 or FABP2 or FABP1 or FABP7 or FABP5 or SLC27A4 or FABP6 or FABP4 or FABP12 or FABP9

2411. HMR_9792
   stearate [lysosome] -> stearate [cytosol]

2412. HMR 0253
   ATP [cytosol] + H2O [cytosol] + stearate [cytosol] -> ADP [cytosol] + H+ [cytosol] + Pi [cytosol] + stearate [extracellular]
   Genes: ABCA1
   Evidence: PMID 16858612
   MetaNetX MNXR105489

2413. HMR_0248
   stearate [extracellular] -> stearate [cytosol]
   Genes: SLC27A6 or FABP3 or SLC27A1 or CD36 or SLC27A3 or FABP2 or FABP1 or FABP7 or FABP5 or SLC27A4 or FABP6 or FABP4 or FABP12 or FABP9
   Evidence: PMID 12883891, 12856180, 11023036, 1554704, 18021224, 4553030, 793184, 8725559, 8781017, 12739169
   MetaNetX MNXR104604

2414. HMR_8941, EC 6.2.1.-
   Na+ [extracellular] + stearate [extracellular] -> Na+ [cytosol] + stearate [cytosol]
   Genes: SLC27A6 or SLC27A1 or SLC27A3 or SLC27A4
   MetaNetX MNXR99454

2415. Uptake of Octadecanoate (N-C18:0), EC 6.2.1.3
   ATP [cytosol] + CoA [cytosol] + stearate [extracellular] -> AMP [cytosol] + PPi [cytosol] + stearoyl-CoA [cytosol]
   MetaNetX MNXR102141

2416. Fatty Acid Intracellular Transport, EC 2.4.99.7
   stearoyl-CoA [cytosol] <-> stearoyl-CoA [peroxisome]
   MetaNetX MNXR104598

2417. Transport of Stearoyl Coenzyme A from Cytosol to Peroxisomes
   ATP [cytosol] + H2O [cytosol] + stearoyl-CoA [cytosol] -> ADP [cytosol] + H+ [cytosol] + Pi [cytosol] + stearoyl-CoA [peroxisome]
   Genes: ABCD1
   MetaNetX MNXR104597

2418. HMR_9793
   stearidonic acid [lysosome] -> stearidonic acid [cytosol]
   Genes: SLC27A5

2419. HMR_0355
   ATP [cytosol] + H2O [cytosol] + stearidonic acid [cytosol] -> ADP [cytosol] + H+ [cytosol] + Pi [cytosol] + stearidonic acid [extracellular]
   Genes: ABCA1

2420. HMR_0352
   stearidonic acid [extracellular] -> stearidonic acid [cytosol]
   Genes: SLC27A6 or FABP3 or SLC27A1 or CD36 or SLC27A3 or FABP2 or FABP1 or FABP7 or FABP5 or SLC27A4 or FABP6 or FABP4 or FABP12 or FABP9

2421. HMR_9794
   tricosanoic acid [lysosome] -> tricosanoic acid [cytosol]

2422. HMR 0329
   ATP [cytosol] + H2O [cytosol] + tricosanoic acid [cytosol] -> ADP [cytosol] + H+ [cytosol] + Pi [cytosol] + tricosanoic acid [extracellular]
   Genes: ABCA1

2423. HMR 0326
   tricosanoic acid [extracellular] -> tricosanoic acid [cytosol]
   Genes: SLC27A6 or FABP3 or SLC27A1 or CD36 or SLC27A3 or FABP2 or FABP1 or FABP7 or FABP5 or SLC27A4 or FABP6 or FABP4 or FABP12 or FABP9

2424. HMR_9795
   tridecylic acid [lysosome] -> tridecylic acid [cytosol]

2425. HMR 0194
   ATP [cytosol] + H2O [cytosol] + tridecylic acid [cytosol] -> ADP [cytosol] + H+ [cytosol] + Pi [cytosol] + tridecylic acid [extracellular]
   Genes: ABCA1

2426. HMR 0191
   tridecylic acid [extracellular] -> tridecylic acid [cytosol]
   Genes: SLC27A6 or FABP3 or SLC27A1 or CD36 or SLC27A3 or FABP2 or FABP1 or FABP7 or FABP5 or SLC27A4 or FABP6 or FABP4 or FABP12 or FABP9

2427. HMR_9796
   ximenic acid [lysosome] -> ximenic acid [cytosol]

2428. HMR 0347
   ATP [cytosol] + H2O [cytosol] + ximenic acid [cytosol] -> ADP [cytosol] + H+ [cytosol] + Pi [cytosol] + ximenic acid [extracellular]
   Genes: ABCA1

2429. HMR 0344
   ximenic acid [extracellular] -> ximenic acid [cytosol]
   Genes: SLC27A6 or FABP3 or SLC27A1 or CD36 or SLC27A3 or FABP2 or FABP1 or FABP7 or FABP5 or SLC27A4 or FABP6 or FABP4 or FABP12 or FABP9

2430. HMR_0731
   ceramide pool [cytosol] -> ceramide pool [Golgi apparatus]
   Genes: CERT1

2431. HMR_0732
   CoA [cytosol] <-> CoA [Golgi apparatus]
   MetaNetX MNXR96815

2432. HMR_0918
   UDP-galactose [cytosol] + UMP [Golgi apparatus] <-> UDP-galactose [Golgi apparatus] + UMP [cytosol]
   Genes: SLC35A3 or SLC35D2 or SLC35B4 or SLC35D2-HSD17B3
   MetaNetX MNXR105067

2433. HMR 7715
   UMP [cytosol] <-> UMP [lysosome]

2434. HMR_7204
   UDP-glucuronate [cytosol] + UMP [Golgi apparatus] <-> UDP-glucuronate [Golgi apparatus] + UMP [cytosol]
   MetaNetX MNXR105065

2435. HMR_7433
   UDP-N-acetyl-D-galactosamine [cytosol] + UMP [Golgi apparatus] <-> UDP-N-acetyl-D-galactosamine [Golgi apparatus] + UMP [cytosol]
   Genes: SLC35A2
   MetaNetX MNXR105081

2436. HMR_7434
   UDP-N-acetylglucosamine [cytosol] + UMP [Golgi apparatus] <-> UDP-N-acetylglucosamine [Golgi apparatus] + UMP [cytosol]
   Genes: SLC35D2 or SLC35D2-HSD17B3
   MetaNetX MNXR105086

2437. HMR_4879
   UDP-glucose [cytosol] + UMP [endoplasmic reticulum] <-> UDP-glucose [endoplasmic reticulum] + UMP [cytosol]
   Evidence: PMID 9759482
   MetaNetX MNXR105067

2438. HMR_4878
   UDP-glucose [cytosol] <-> UDP-glucose [endoplasmic reticulum]
   Evidence: PMID 7050120
   MetaNetX MNXR105071

2439. HMR_4880
   UDP-glucuronate [cytosol] + UMP [endoplasmic reticulum] <-> UDP-glucuronate [endoplasmic reticulum] + UMP [cytosol]
   Genes: SLC35D1
   Evidence: PMID 9759482
   MetaNetX MNXR105065

2440. HMR_4123
   UDP-glucuronate [cytosol] <-> UDP-glucuronate [endoplasmic reticulum]
   Evidence: PMID 16611737, 18307097
   MetaNetX MNXR105066

2441. HMR_8859
   UMP [cytosol] <-> UMP [endoplasmic reticulum]
   MetaNetX MNXR105127

2442. HMR_4881
   UDP-N-acetylglucosamine [cytosol] + UMP [endoplasmic reticulum] -> UDP-N-acetylglucosamine [endoplasmic reticulum] + UMP [cytosol]
   Genes: SLC35D2 or SLC35D2-HSD17B3
   Evidence: PMID 12759756, 17466261, 9759482
   MetaNetX MNXR105086

2443. HMR 6385
   UDP-galactose [cytosol] + UMP [endoplasmic reticulum] -> UDP-galactose [endoplasmic reticulum] + UMP [cytosol]
   Genes: SLC35A2
   Evidence: PMID 12759756
   MetaNetX MNXR105062

2444. HMR_4892
   H2O [cytosol] <-> H2O [Golgi apparatus]
   MetaNetX MNXR98641

2445. HMR 4955
   disialyl-T antigen [Golgi apparatus] -> disialyl-T antigen [cytosol]

2446. HMR 7173
   disialyl-T antigen [cytosol] <-> disialyl-T antigen [extracellular]

2447. HMR_7201
   Xyl-L-Ser-[protein] [endoplasmic reticulum] -> Xyl-L-Ser-[protein] [Golgi apparatus]
   MetaNetX MNXR105244

2448. HMR 7431
   [protein]-L-serine [cytosol] <-> [protein]-L-serine [Golgi apparatus]

2449. HMR 7437
   sialyl-Tn antigen [Golgi apparatus] -> sialyl-Tn antigen [cytosol]

2450. HMR 7184
   sialyl-Tn antigen [cytosol] <-> sialyl-Tn antigen [extracellular]

2451. HMR_7693
   CMP [Golgi apparatus] + CMP-N-acetylneuraminate [cytosol] <-> CMP [cytosol] + CMP-N-acetylneuraminate [Golgi apparatus]
   Genes: SLC35A1
   MetaNetX MNXR96801

2452. HMR_7740
   PAPS [cytosol] <-> PAPS [Golgi apparatus]
   Genes: SLC35B2
   MetaNetX MNXR102380

2453. HMR_7743
   GDP [cytosol] + H+ [cytosol] <-> GDP [Golgi apparatus] + H+ [Golgi apparatus]
   Genes: KPNA6 or XPO7 or XPO6

2454. HMR_7793
   H+ [cytosol] <-> H+ [Golgi apparatus]
   MetaNetX MNXR100765

2455. HMR 8084
   cGMP [cytosol] <-> cGMP [Golgi apparatus]

2456. HMR 8086
   cAMP [cytosol] <-> cAMP [Golgi apparatus]

2457. HMR_8153
   gal-glcnac-gal-globoside [cytosol] <-> gal-glcnac-gal-globoside [Golgi apparatus]
   MetaNetX MNXR99935

2458. HMR_8157
   sialyl(1,3)-sialyl(2,6)-galactosylgloboside [cytosol] <-> sialyl(1,3)-sialyl(2,6)-galactosylgloboside [Golgi apparatus]
   MetaNetX MNXR95280

2459. HMR_8160
   sialyl(2,3)-sialyl(2,6)-galactosylgloboside [cytosol] <-> sialyl(2,3)-sialyl(2,6)-galactosylgloboside [Golgi apparatus]
   MetaNetX MNXR95282

2460. HMR_8163
   disialylgalactosylgloboside [cytosol] <-> disialylgalactosylgloboside [Golgi apparatus]
   MetaNetX MNXR95286

2461. HMR_8195
   beta-GalNAc-globoside [cytosol] <-> beta-GalNAc-globoside [Golgi apparatus]
   MetaNetX MNXR95254

2462. HMR_8199
   alpha-GalNAc-globoside [cytosol] <-> alpha-GalNAc-globoside [Golgi apparatus]
   MetaNetX MNXR95231

2463. HMR_8205
   D-galactosyl-N-acylsphingosine [cytosol] <-> D-galactosyl-N-acylsphingosine [Golgi apparatus]
   MetaNetX MNXR100014

2464. HMR_8207
   sulfatide galactocerebroside [cytosol] <-> sulfatide galactocerebroside [Golgi apparatus]
   MetaNetX MNXR104359

2465. HMR_8213
   digalactosylceramidesulfate [cytosol] <-> digalactosylceramidesulfate [Golgi apparatus]
   MetaNetX MNXR97466

2466. HMR_8215
   digalactosylceramide [cytosol] <-> digalactosylceramide [Golgi apparatus]
   MetaNetX MNXR97482

2467. HMR_8222
   fucosyl-galactosylgloboside [cytosol] <-> fucosyl-galactosylgloboside [Golgi apparatus]
   MetaNetX MNXR99705

2468. HMR_8230
   9-O-acetylated-GD3 [cytosol] <-> 9-O-acetylated-GD3 [Golgi apparatus]
   MetaNetX MNXR102104

2469. HMR_8232
   9-O-acetylated-GT3 [cytosol] <-> 9-O-acetylated-GT3 [Golgi apparatus]
   MetaNetX MNXR102106

2470. HMR_8241
   SM pool [cytosol] <-> SM pool [Golgi apparatus]
   MetaNetX MNXR104488

2471. Vesicle Transport of Sphingomyelin from Golgi to Extracellular
   SM pool [Golgi apparatus] -> SM pool [extracellular]

2472. Endocytosis of Sphingomyelin
   ATP [lysosome] + H2O [lysosome] + SM pool [extracellular] -> ADP [lysosome] + H+ [lysosome] + Pi [lysosome] + SM pool [lysosome]

2473. HMR_8252
   galgalgalthcrm heparan sulfate [cytosol] <-> galgalgalthcrm heparan sulfate [Golgi apparatus]
   MetaNetX MNXR99974

2474. HMR_8265
   fucacgalfucgalacglcgalgluside heparan sulfate [cytosol] <-> fucacgalfucgalacglcgalgluside heparan sulfate [Golgi apparatus]
   MetaNetX MNXR99685

2475. HMR_8269
   fucgalfucgalacglcgalgluside heparan sulfate [cytosol] <-> fucgalfucgalacglcgalgluside heparan sulfate [Golgi apparatus]
   MetaNetX MNXR99700

2476. HMR_8272
   glycolipid [cytosol] <-> glycolipid [Golgi apparatus]
   MetaNetX MNXR99680

2477. HMR_8282
   galfuc12gal14acglcgalgluside heparan sulfate [cytosol] <-> galfuc12gal14acglcgalgluside heparan sulfate [Golgi apparatus]
   MetaNetX MNXR99968

2478. HMR_8289
   type III A glycolipid [cytosol] <-> type III A glycolipid [Golgi apparatus]
   MetaNetX MNXR95237

2479. HMR_8296
   type IIIAb [cytosol] <-> type IIIAb [Golgi apparatus]
   MetaNetX MNXR95239

2480. HMR_8299
   galfucgalacglcgal14acglcgalgluside heparan sulfate [cytosol] <-> galfucgalacglcgal14acglcgalgluside heparan sulfate [Golgi apparatus]
   MetaNetX MNXR99970

2481. Blood Group Intracellular Transport, EC 3.2.1.23
   galfucgalacglcgal14acglcgalgluside heparan sulfate [Golgi apparatus] <-> G00083 [cytosol]
   MetaNetX MNXR99968

2482. HMR_9646
   G00083 [cytosol] <-> G00083 [extracellular]

2483. HMR_8303
   galgalfucfucgalacglcgalacglcgal14acglcgalgluside heparan sulfate [cytosol] <-> galgalfucfucgalacglcgalacglcgal14acglcgalgluside heparan sulfate [Golgi apparatus]
   MetaNetX MNXR99972

2484. HMR_8310
   fucfucfucgalacglc13galacglcgal14acglcgalgluside heparan sulfate [cytosol] <-> fucfucfucgalacglc13galacglcgal14acglcgalgluside heparan sulfate [Golgi apparatus]
   MetaNetX MNXR99694

2485. HMR_8312
   fucfuc132galacglcgal14acglcgalgluside heparan sulfate [cytosol] <-> fucfuc132galacglcgal14acglcgalgluside heparan sulfate [Golgi apparatus]
   MetaNetX MNXR99692

2486. HMR_8314
   fucfucfucgalacglcgal14acglcgalgluside heparan sulfate [cytosol] <-> fucfucfucgalacglcgal14acglcgalgluside heparan sulfate [Golgi apparatus]
   MetaNetX MNXR99696

2487. HMR_8320
   IV3Neu5Ac,III4Fuc-Lc4Cer [cytosol] <-> IV3Neu5Ac,III4Fuc-Lc4Cer [Golgi apparatus]
   MetaNetX MNXR99686

2488. HMR_8323
   lacto-N-fucopentaosyl-III-ceramide [cytosol] <-> lacto-N-fucopentaosyl-III-ceramide [Golgi apparatus]
   MetaNetX MNXR99698

2489. HMR_8328
   3,8-LD1 [cytosol] <-> 3,8-LD1 [Golgi apparatus]
   MetaNetX MNXR95284

2490. HMR_8335
   III3Fuc-nLc6Cer [cytosol] <-> III3Fuc-nLc6Cer [Golgi apparatus]
   MetaNetX MNXR99676

2491. HMR_8338
   VI3NeuAc-nLc6Cer [cytosol] <-> VI3NeuAc-nLc6Cer [Golgi apparatus]
   MetaNetX MNXR95293

2492. HMR_8793
   PAP [Golgi apparatus] -> PAP [cytosol]
   MetaNetX MNXR102382

2493. HMR_8834
   Pi [Golgi apparatus] -> Pi [cytosol]
   MetaNetX MNXR102871

2494. HMR_8874
   IV3NeuAc,III3Fuc-nLc4Cer [cytosol] <-> IV3NeuAc,III3Fuc-nLc4Cer [Golgi apparatus]
   MetaNetX MNXR99684

2495. HMR_8880
   GD1beta [cytosol] <-> GD1beta [Golgi apparatus]
   MetaNetX MNXR100081

2496. HMR_8882
   GD1c [cytosol] <-> GD1c [Golgi apparatus]
   MetaNetX MNXR100084

2497. HMR_8895
   GP1calpha [cytosol] <-> GP1calpha [Golgi apparatus]
   MetaNetX MNXR100394

2498. HMR_8897
   GP1c [cytosol] <-> GP1c [Golgi apparatus]
   MetaNetX MNXR100396

2499. HMR_8900
   GQ1balpha [cytosol] <-> GQ1balpha [Golgi apparatus]
   MetaNetX MNXR100424

2500. HMR_8902
   GQ1b [cytosol] <-> GQ1b [Golgi apparatus]
   MetaNetX MNXR100426

2501. HMR_8904
   GT1a [cytosol] <-> GT1a [Golgi apparatus]
   MetaNetX MNXR100439

2502. HMR_8920
   mannose [Golgi apparatus] -> mannose [cytosol]
   MetaNetX MNXR101402

2503. HMR 9665
   AMP [Golgi apparatus] <-> AMP [cytosol]

2504. HMR_9666
   phosphatidate-LD-PC pool [Golgi apparatus] -> phosphatidate-LD-PC pool [cytosol]

2505. phosphatidate-LD-PC pool transport(Cytosol to Mitochondria)
   phosphatidate-LD-PC pool [cytosol] <-> phosphatidate-LD-PC pool [mitochondria]

2506. HMR 9667
   n5m2masn [Golgi apparatus] <-> n5m2masn [cytosol]

2507. HMR 9648
   n5m2masn [cytosol] <-> n5m2masn [extracellular]

2508. HMR_9668
   glcnac-alpha-1,4-core 2 [Golgi apparatus] <-> glcnac-alpha-1,4-core 2 [cytosol]

2509. HMR_9655
   glcnac-alpha-1,4-core 2 [cytosol] <-> glcnac-alpha-1,4-core 2 [extracellular]

2510. HMR 9669
   core 5 [Golgi apparatus] <-> core 5 [cytosol]

2511. HMR 9660
   core 5 [cytosol] <-> core 5 [extracellular]

2512. HMR 9670
   core 7 [Golgi apparatus] <-> core 7 [cytosol]

2513. HMR 9661
   core 7 [cytosol] <-> core 7 [extracellular]

2514. HMR 9671
   core 8 [Golgi apparatus] <-> core 8 [cytosol]

2515. HMR 9662
   core 8 [cytosol] <-> core 8 [extracellular]

2516. HMR 7182
   G00032 [Golgi apparatus] -> G00032 [extracellular]

2517. HMR 7330
   G00022 [Golgi apparatus] -> G00022 [extracellular]

2518. HMR_7307
   (alpha-D-mannosyl)8-beta-D-mannosyl-diacetylchitobiosyl-L-asparagine (protein) [endoplasmic reticulum] -> (alpha-D-mannosyl)8-beta-D-mannosyl-diacetylchitobiosyl-L-asparagine (protein) [Golgi apparatus]
   MetaNetX MNXR101324

2519. HMR_1809
   5beta-cholestan-3alpha,7alpha,12alpha-triol [cytosol] <-> 5beta-cholestan-3alpha,7alpha,12alpha-triol [endoplasmic reticulum]
   MetaNetX MNXR105242

2520. HMR_0730
   ceramide pool [cytosol] <-> ceramide pool [endoplasmic reticulum]
   Genes: VAPA or CERT1 or VAPB or CSNK1G2 or PPM1L or PRKD1
   Evidence: PMID 10856719
   MetaNetX MNXR96644

2521. HMR_0768
   glucosylceramide pool [cytosol] -> glucosylceramide pool [endoplasmic reticulum]
   Genes: CERT1
   Evidence: PMID 10856719

2522. HMR 0966
   5(S)-HETE [cytosol] -> 5(S)-HETE [endoplasmic reticulum]

2523. HMR_1143
   5-oxo-6-trans-LTB4 [cytosol] <-> 5-oxo-6-trans-LTB4 [endoplasmic reticulum]

2524. HMR_1189
   5-oxo-(6E)-12-epi-LTB4 [cytosol] <-> 5-oxo-(6E)-12-epi-LTB4 [endoplasmic reticulum]

2525. HMR_1240
   10,11-dihydro-20-trihydroxy-LTB4 [endoplasmic reticulum] -> 10,11-dihydro-20-trihydroxy-LTB4 [cytosol]

2526. HMR_1252
   20-CoA-20-oxo-LTB4 [cytosol] <-> 20-CoA-20-oxo-LTB4 [endoplasmic reticulum]

2527. HMR_1269
   10,11-dihydro-LTB4-CoA [cytosol] -> 10,11-dihydro-LTB4-CoA [endoplasmic reticulum]

2528. Prostaglandin-Endoperoxide Synthase, EC 1.14.99.1
   2 H+ [cytosol] + prostaglandin G1 [cytosol] <-> H2O [endoplasmic reticulum] + prostaglandin H1 [cytosol]
   Genes: PTGS2 or PTGS1

2529. HMR_1937
   pregnenolone [cytosol] <-> pregnenolone [endoplasmic reticulum]

2530. HMR_1998
   cortisol [cytosol] <-> cortisol [endoplasmic reticulum]

2531. HMR_2039
   estrone [cytosol] <-> estrone [endoplasmic reticulum]

2532. HMR_2066
   estrone-2,3-quinone [cytosol] <-> estrone-2,3-quinone [endoplasmic reticulum]

2533. HMR_2081
   estrone-3,4-quinone [cytosol] <-> estrone-3,4-quinone [endoplasmic reticulum]

2534. HMR_2092
   17beta-estradiol-3,4-quinone [cytosol] <-> 17beta-estradiol-3,4-quinone [endoplasmic reticulum]

2535. HMR_2103
   17beta-estradiol-2,3-quinone [cytosol] <-> 17beta-estradiol-2,3-quinone [endoplasmic reticulum]

2536. HMR_2554
   leukotriene B5 [cytosol] <-> leukotriene B5 [endoplasmic reticulum]

2537. HMR 3953
   6-phospho-D-gluconate [cytosol] <-> 6-phospho-D-gluconate [endoplasmic reticulum]

2538. HMR_4846
   AMP [cytosol] + ATP [endoplasmic reticulum] <-> AMP [endoplasmic reticulum] + ATP [cytosol]
   Evidence: PMID 14598172, 18406340, 9759482
   MetaNetX MNXR96124

2539. HMR_4856
   glucose-6-phosphate [cytosol] <-> glucose-6-phosphate [endoplasmic reticulum]
   Genes: GPI or SLC37A4
   Evidence: PMID 11879177, 12062448
   KEGG R02739; MetaNetX MNXR99911, MNXR99915

2540. HMR_4876
   ribose-5-phosphate [cytosol] <-> ribose-5-phosphate [endoplasmic reticulum]
   MetaNetX MNXR103411

2541. HMR_4877
   ribulose-5-phosphate [cytosol] <-> ribulose-5-phosphate [endoplasmic reticulum]
   Evidence: PMID 16756494
   MetaNetX MNXR105400

2542. HMR_4883
   H2O [cytosol] <-> H2O [endoplasmic reticulum]
   Evidence: PMID 3888072, 4684694
   MetaNetX MNXR98641

2543. HMR_4894
   O2 [cytosol] <-> O2 [endoplasmic reticulum]
   MetaNetX MNXR102090

2544. HMR_4906
   ADP [endoplasmic reticulum] + ATP [cytosol] -> ADP [cytosol] + ATP [endoplasmic reticulum]
   Genes: NME1-NME2 or NME3 or NME4 or NME5 or NME7 or AK9 or NME6 or NME1 or NME2
   Evidence: PMID 1459, 18406340, 8132483, 14598172
   KEGG R00124; MetaNetX MNXR96123

2545. HMR_4913
   CoA [cytosol] <-> CoA [endoplasmic reticulum]
   Evidence: PMID 14598172
   MetaNetX MNXR96815

2546. HMR_4917
   CO2 [cytosol] <-> CO2 [endoplasmic reticulum]
   Evidence: PMID 3888072, 911815
   MetaNetX MNXR96810

2547. HMR_4941
   CMP [cytosol] <-> CMP [endoplasmic reticulum]
   Evidence: PMID 7325681

2548. HMR_5012
   N-acetyl-D-mannosamine [endoplasmic reticulum] -> N-acetyl-D-mannosamine [extracellular]
   MetaNetX MNXR95277

2549. HMR_5205
   apoA1 [cytosol] -> apoA1 [endoplasmic reticulum]
   Evidence: PMID 12006608
   MetaNetX MNXR105391

2550. HMR_5245
   VLDL [endoplasmic reticulum] -> VLDL [extracellular]

2551. HMR_0006, EC 3.1.1.34, 3.1.1.23
   VLDL -> 10385 TAG-VLDL pool + VLDL remnant  (extracellular)
   Genes: MGLL or ABHD12 or SDC1 or HSPG2 or ABHD6 or LPL or GPIHBP1

2552. HMR_0007, EC 3.1.1.34
   H2O + TAG-VLDL pool -> 1,2-diacylglycerol-VLDL pool + fatty acid-VLDL pool  (extracellular)
   Genes: LPL
   KEGG R02250

2553. Lipoprotein Lipase, EC 3.1.1.34
   1,2-diacylglycerol-VLDL pool + H2O -> 1-acylglycerol-VLDL pool + fatty acid-VLDL pool  (extracellular)
   Genes: LPL
   KEGG R02687

2554. HMR_0009
   1-acylglycerol-VLDL pool [extracellular] -> 1-acylglycerol-VLDL pool [cytosol]

2555. Triacylglycerol Transport, EC 3.1.6.2
   TAG-VLDL pool [extracellular] <-> TAG-VLDL pool [cytosol]
   MetaNetX MNXR104712

2556. Export of Triglyceride
   TAG-VLDL pool [cytosol] -> TAG-VLDL pool [extracellular]

2557. TAG-VLDL pool transport (Cytosol to Endoplasmic reticulum)
   TAG-VLDL pool [cytosol] <-> TAG-VLDL pool [endoplasmic reticulum]

2558. HMR_5241
   VLDL remnant [extracellular] -> VLDL remnant [lysosome]
   Genes: LDLR

2559. HMR_5342
   H+ [cytosol] + Pi [cytosol] <-> H+ [endoplasmic reticulum] + Pi [endoplasmic reticulum]
   Genes: SLC17A7 or SLC17A3
   Evidence: PMID 8691743
   MetaNetX MNXR102871

2560. HMR_5347
   PPi [cytosol] <-> PPi [endoplasmic reticulum]
   Evidence: PMID 3031070, 6253473
   MetaNetX MNXR103112

2561. HMR_5354
   CDP-choline [cytosol] <-> CDP-choline [endoplasmic reticulum]
   MetaNetX MNXR105436

2562. HMR_6386
   glucose-6-phosphate [cytosol] + Pi [endoplasmic reticulum] -> glucose-6-phosphate [endoplasmic reticulum] + Pi [cytosol]
   Genes: SLC37A4
   Evidence: PMID 12811562
   MetaNetX MNXR99914

2563. HMR_6387
   Na+ [cytosol] + Pi [cytosol] <-> Na+ [endoplasmic reticulum] + Pi [endoplasmic reticulum]
   Evidence: PMID 17466261
   MetaNetX MNXR102849

2564. HMR_6388
   Pi [endoplasmic reticulum] + PPi [cytosol] <-> Pi [cytosol] + PPi [endoplasmic reticulum]
   Evidence: PMID 8691743
   MetaNetX MNXR106329

2565. HMR_6425
   alpha-tocotrienol [cytosol] <-> alpha-tocotrienol [endoplasmic reticulum]

2566. HMR_6430
   13-carboxy-alpha-tocotrienol [endoplasmic reticulum] -> 13-carboxy-alpha-tocotrienol [cytosol]

2567. HMR_6431
   13-carboxy-alpha-tocotrienol [cytosol] -> 13-carboxy-alpha-tocotrienol [mitochondria]

2568. HMR_6445
   13-carboxy-gamma-tocotrienol [endoplasmic reticulum] -> 13-carboxy-gamma-tocotrienol [cytosol]

2569. HMR_6446
   13-carboxy-gamma-tocotrienol [cytosol] -> 13-carboxy-gamma-tocotrienol [mitochondria]

2570. HMR_6463
   gamma-tocopherol [cytosol] <-> gamma-tocopherol [endoplasmic reticulum]

2571. HMR_6468
   13-carboxy-gamma-tocopherol [cytosol] <-> 13-carboxy-gamma-tocopherol [endoplasmic reticulum]

2572. HMR_6475
   alpha-tocopherol [cytosol] <-> alpha-tocopherol [endoplasmic reticulum]

2573. HMR_6480
   13-carboxy-alpha-tocopherol [endoplasmic reticulum] -> 13-carboxy-alpha-tocopherol [cytosol]

2574. HMR_6481
   13-carboxy-alpha-tocopherol [cytosol] -> 13-carboxy-alpha-tocopherol [mitochondria]

2575. HMR 7257
   dolichyl-phosphate [endoplasmic reticulum] -> dolichyl-phosphate [cytosol]
   MetaNetX MNXR97746

2576. HMR_7262
   dolichol [cytosol] <-> dolichol [endoplasmic reticulum]
   MetaNetX MNXR97703

2577. HMR_7272
   dolichyl-phosphate-D-mannose [cytosol] -> dolichyl-phosphate-D-mannose [endoplasmic reticulum]
   MetaNetX MNXR97709

2578. HMR_7273
   G00006 [cytosol] -> G00006 [endoplasmic reticulum]

2579. HMR_7766
   SAM [cytosol] <-> SAM [endoplasmic reticulum]
   MetaNetX MNXR95809

2580. HMR_7768
   SAH [cytosol] <-> SAH [endoplasmic reticulum]
   MetaNetX MNXR95626

2581. HMR_7772
   NAD+ [endoplasmic reticulum] -> NAD+ [cytosol]
   MetaNetX MNXR101900

2582. HMR_7776
   NADH [cytosol] -> NADH [endoplasmic reticulum]
   MetaNetX MNXR101881

2583. HMR_7778
   NADP+ [endoplasmic reticulum] -> NADP+ [cytosol]
   MetaNetX MNXR101896

2584. HMR_7780
   NADPH [cytosol] -> NADPH [endoplasmic reticulum]
   MetaNetX MNXR101894

2585. HMR_7789
   FADH2 [cytosol] -> FADH2 [endoplasmic reticulum]
   MetaNetX MNXR99212

2586. HMR_7791
   FAD [endoplasmic reticulum] -> FAD [cytosol]
   MetaNetX MNXR99217

2587. HMR_7929
   11-deoxycortisol [cytosol] <-> 11-deoxycortisol [endoplasmic reticulum]
   MetaNetX MNXR94673

2588. HMR_7933
   11-deoxycorticosterone [cytosol] <-> 11-deoxycorticosterone [endoplasmic reticulum]
   MetaNetX MNXR94674

2589. HMR 7947
   pregnenolone sulfate [cytosol] <-> pregnenolone sulfate [endoplasmic reticulum]

2590. HMR_7953
   dehydroepiandrosterone [cytosol] <-> dehydroepiandrosterone [endoplasmic reticulum]
   MetaNetX MNXR97404

2591. HMR_7956
   testosterone [cytosol] <-> testosterone [endoplasmic reticulum]
   MetaNetX MNXR104959

2592. HMR_7960
   6beta-hydroxytestosterone [cytosol] <-> 6beta-hydroxytestosterone [endoplasmic reticulum]
   MetaNetX MNXR95098

2593. HMR_7963
   estrone-glucuronide [cytosol] <-> estrone-glucuronide [endoplasmic reticulum]
   MetaNetX MNXR97962

2594. HMR_7966
   androsterone-glucuronide [cytosol] <-> androsterone-glucuronide [endoplasmic reticulum]
   MetaNetX MNXR95837

2595. HMR_7969
   estradiol-17beta [cytosol] <-> estradiol-17beta [endoplasmic reticulum]
   MetaNetX MNXR97957

2596. HMR_7981
   etiocholan-3alpha-ol-17-one 3-glucuronide [cytosol] <-> etiocholan-3alpha-ol-17-one 3-glucuronide [endoplasmic reticulum]
   MetaNetX MNXR95624

2597. HMR_7983
   estriol [cytosol] <-> estriol [endoplasmic reticulum]
   MetaNetX MNXR97960

2598. HMR_7985
   16-glucuronide-estriol [cytosol] <-> 16-glucuronide-estriol [endoplasmic reticulum]
   MetaNetX MNXR97959

2599. HMR_7988
   5-alpha-dihydrotestosterone [cytosol] <-> 5-alpha-dihydrotestosterone [endoplasmic reticulum]
   MetaNetX MNXR95060

2600. HMR_7989
   5alpha-dihydrotestosterone-glucuronide [cytosol] <-> 5alpha-dihydrotestosterone-glucuronide [endoplasmic reticulum]
   MetaNetX MNXR95057

2601. HMR_8030
   N6,N6,N6-trimethyl-L-lysine [endoplasmic reticulum] -> N6,N6,N6-trimethyl-L-lysine [cytosol]
   MetaNetX MNXR104900

2602. Transport of N6, N6, N6-Trimethyl-L-Lysine, Diffusion
   N6,N6,N6-trimethyl-L-lysine [cytosol] <-> N6,N6,N6-trimethyl-L-lysine [extracellular]

2603. HMR_8058
   ebastine [cytosol] <-> ebastine [endoplasmic reticulum]
   MetaNetX MNXR96687

2604. HMR_8060
   hydroxylated-ebastine [cytosol] <-> hydroxylated-ebastine [endoplasmic reticulum]
   MetaNetX MNXR97870

2605. HMR_8234
   sphingosine-1-phosphate [cytosol] <-> sphingosine-1-phosphate [endoplasmic reticulum]
   MetaNetX MNXR104490

2606. HMR_8236
   sphingosine [cytosol] <-> sphingosine [endoplasmic reticulum]
   MetaNetX MNXR104484

2607. HMR_8239
   sphinganine-1-phosphate [cytosol] <-> sphinganine-1-phosphate [endoplasmic reticulum]
   MetaNetX MNXR104482

2608. HMR_8347
   L-gulono-1,4-lactone [cytosol] -> L-gulono-1,4-lactone [endoplasmic reticulum]
   MetaNetX MNXR100470

2609. HMR_8350
   D-glucurono-6,3-lactone [cytosol] <-> D-glucurono-6,3-lactone [endoplasmic reticulum]
   MetaNetX MNXR100149

2610. HMR_8351
   L-gulonate [endoplasmic reticulum] -> L-gulonate [cytosol]
   MetaNetX MNXR100474

2611. HMR_8358
   acetaldehyde [cytosol] <-> acetaldehyde [endoplasmic reticulum]
   MetaNetX MNXR95212

2612. HMR_8382
   glucosaminyl-acylphosphatidylinositol [cytosol] -> glucosaminyl-acylphosphatidylinositol [endoplasmic reticulum]
   MetaNetX MNXR99926

2613. HMR_8594
   androsterone [cytosol] <-> androsterone [endoplasmic reticulum]
   MetaNetX MNXR95838

2614. HMR_8715
   retinoyl-glucuronide [endoplasmic reticulum] -> retinoyl-glucuronide [cytosol]
   MetaNetX MNXR104009

2615. HMR_8714
   retinoyl-glucuronide [cytosol] -> retinoyl-glucuronide [extracellular]
   MetaNetX MNXR104009

2616. HMR_8716
   13-cis-retinoate [cytosol] -> 13-cis-retinoate [endoplasmic reticulum]
   MetaNetX MNXR103427

2617. HMR_8719
   13-cis-retinoyl-glucuronide [endoplasmic reticulum] -> 13-cis-retinoyl-glucuronide [cytosol]
   MetaNetX MNXR104010

2618. HMR_8718
   13-cis-retinoyl-glucuronide [cytosol] -> 13-cis-retinoyl-glucuronide [extracellular]
   MetaNetX MNXR104010

2619. HMR_8851
   testosterone glucuronide [cytosol] <-> testosterone glucuronide [endoplasmic reticulum]
   MetaNetX MNXR104956

2620. HMR_8855
   thromboxane A2 [cytosol] <-> thromboxane A2 [endoplasmic reticulum]
   MetaNetX MNXR104980

2621. HMR_8906
   4-hydroxy-17beta-estradiol [cytosol] <-> 4-hydroxy-17beta-estradiol [endoplasmic reticulum]
   MetaNetX MNXR100610

2622. HMR_8919
   mannose [endoplasmic reticulum] -> mannose [cytosol]
   MetaNetX MNXR101402

2623. HMR 9625
   1,2-diacylglycerol-LD-PE pool [endoplasmic reticulum] -> 1,2-diacylglycerol-LD-PE pool [cytosol]

2624. HMR 9627
   LacCer pool [endoplasmic reticulum] <-> LacCer pool [cytosol]

2625. HMR 9640
   LacCer pool [cytosol] <-> LacCer pool [extracellular]

2626. HMR_8202
   LacCer pool [cytosol] <-> LacCer pool [lysosome]
   MetaNetX MNXR99978

2627. HMR_8145
   LacCer pool [cytosol] <-> LacCer pool [Golgi apparatus]
   MetaNetX MNXR99976

2628. HMR 9628
   GSSG [endoplasmic reticulum] <-> GSSG [cytosol]

2629. Oxidized Glutathione Irreversible Active Transport (Rbc)
   ATP [cytosol] + GSSG [cytosol] + H2O [cytosol] -> ADP [cytosol] + GSSG [extracellular] + H+ [cytosol] + Pi [cytosol]
   Evidence: PMID 21749716
   MetaNetX MNXR100444